A KEGG organism pathway
Organism: Arabidopsis thaliana (thale cress) (Eukaryotes > Plants > Eudicots > Mustard family) (part 8 of 15)

Reaction sequence 105 (genes listed for only part of it)
Step 2: 3-Methyl-2-oxobutanoic acid <=> 2-Dehydropantoate. 5,10-Methylenetetrahydrofolate + 3-Methyl-2-oxobutanoic acid + H2O <=> Tetrahydrofolate + 2-Dehydropantoate (R01226, EC 2.1.2.11). Catalysed by 3-methyl-2-oxobutanoate hydroxymethyltransferase: KPHMT1 (AT2G46110), PANB2 (AT3G61530).
Step 3: 2-Dehydropantoate <=> (R)-Pantoate. Reaction R02472. No gene is listed for this step.
Step 4: New starting compound: L-Aspartate <=> beta-Alanine. L-Aspartate <=> beta-Alanine + CO2 (R00489, EC 4.1.1.15). Catalysed by glutamate decarboxylase: GAD2, GAD3, GAD4, GAD5, GAD.
Step 5: (R)-Pantoate + beta-Alanine <=> Pantothenate. ATP + (R)-Pantoate + beta-Alanine <=> AMP + Diphosphate + Pantothenate (R02473, EC 6.3.2.1). Catalysed by pantoate--beta-alanine ligase: PANC (AT5G48840).

Reaction sequence 106 (genes listed for only part of it)
Step 1: (6Z,9Z,12Z,15Z,18Z,21Z)-Tetracosahexaenoyl-CoA => (2E,6Z,9Z,12Z,15Z,18Z,21Z)-Tetracosaheptaenoyl-CoA. (6Z,9Z,12Z,15Z,18Z,21Z)-Tetracosahexaenoyl-CoA + Oxygen <=> (2E,6Z,9Z,12Z,15Z,18Z,21Z)-Tetracosaheptaenoyl-CoA + Hydrogen peroxide (R07934, EC 1.3.3.6). Catalysed by acyl-CoA oxidase: ACX3, ACX6, ACX5, AT3G06690, ACX4, ACX1, ACX2.
Step 2: (2E,6Z,9Z,12Z,15Z,18Z,21Z)-Tetracosaheptaenoyl-CoA => (3R,6Z,9Z,12Z,15Z,18Z,21Z)-3-Hydroxytetracosahexaenoyl-CoA. Reaction R07935. No gene is listed for this step.
Step 3: (3R,6Z,9Z,12Z,15Z,18Z,21Z)-3-Hydroxytetracosahexaenoyl-CoA => (6Z,9Z,12Z,15Z,18Z,21Z)-3-Oxotetracosahexaenoyl-CoA. Reaction R07936. No gene is listed for this step.
Step 4: (6Z,9Z,12Z,15Z,18Z,21Z)-3-Oxotetracosahexaenoyl-CoA => (4Z,7Z,10Z,13Z,16Z,19Z)-Docosahexaenoyl-CoA. (4Z,7Z,10Z,13Z,16Z,19Z)-Docosahexaenoyl-CoA + Acetyl-CoA <=> CoA + (6Z,9Z,12Z,15Z,18Z,21Z)-3-Oxotetracosahexaenoyl-CoA (R07937, EC 2.3.1.16). Catalysed by acetyl-CoA acyltransferase 1: PKT4, PKT3, KAT5.
Step 5: New starting compound: (6Z,9Z,12Z,15Z,18Z)-Tetracosapentaenoyl-CoA => (2E,6Z,9Z,12Z,15Z,18Z)-Tetracosahexaenoyl-CoA. (6Z,9Z,12Z,15Z,18Z)-Tetracosapentaenoyl-CoA + Oxygen <=> (2E,6Z,9Z,12Z,15Z,18Z)-Tetracosahexaenoyl-CoA + Hydrogen peroxide (R07950, EC 1.3.3.6). Catalysed by acyl-CoA oxidase: ACX3, ACX6, ACX5, AT3G06690, ACX4, ACX1, ACX2.
Step 6: (2E,6Z,9Z,12Z,15Z,18Z)-Tetracosahexaenoyl-CoA => (3R,6Z,9Z,12Z,15Z,18Z)-3-Hydroxytetracosapentaenoyl-CoA. Reaction R07951. No gene is listed for this step.
Step 7: (3R,6Z,9Z,12Z,15Z,18Z)-3-Hydroxytetracosapentaenoyl-CoA => (6Z,9Z,12Z,15Z,18Z)-3-Oxotetracosapentaenoyl-CoA. Reaction R07952. No gene is listed for this step.
Step 8: (6Z,9Z,12Z,15Z,18Z)-3-Oxotetracosapentaenoyl-CoA => (4Z,7Z,10Z,13Z,16Z)-Docosapentaenoyl-CoA. (4Z,7Z,10Z,13Z,16Z)-Docosapentaenoyl-CoA + Acetyl-CoA <=> CoA + (6Z,9Z,12Z,15Z,18Z)-3-Oxotetracosapentaenoyl-CoA (R07953, EC 2.3.1.16). Catalysed by acetyl-CoA acyltransferase 1: PKT4, PKT3, KAT5.

Reaction sequence 107 (genes listed for only part of it)
Step 1: L-Methionine <=> S-Adenosyl-L-methionine. Reaction R00177 (SAM1, MAT3, MTO3, SAM-2), as in step 1 of reaction sequence 18.
Step 2: S-Adenosyl-L-methionine <=> Nicotianamine. 3 S-Adenosyl-L-methionine <=> 3 5'-Methylthioadenosine + Nicotianamine (R00075, EC 2.5.1.43). Catalysed by nicotianamine synthase: NAS3 (AT1G09240), NAS4 (AT1G56430), NAS1 (AT5G04950), NAS2 (AT5G56080).
Step 3: Nicotianamine <=> 3''-Deamino-3''-oxonicotianamine. Reaction R07277. No gene is listed for this step.
Step 4: 3''-Deamino-3''-oxonicotianamine <=> 2'-Deoxymugineic acid. 2'-Deoxymugineic acid + NAD+ <=> 3''-Deamino-3''-oxonicotianamine + NADH + H+ (R07141, EC 1.1.1.285). Catalysed by 3''-deamino-3''-oxonicotianamine reductase: AT1G59950, AT1G59960. Alternatively: 2'-Deoxymugineic acid + NADP+ <=> 3''-Deamino-3''-oxonicotianamine + NADPH + H+ (R07142, EC 1.1.1.285). Catalysed by 3''-deamino-3''-oxonicotianamine reductase: AT1G59950, AT1G59960.
Step 5: 2'-Deoxymugineic acid <=> Mugineic acid. Reaction R07185. No gene is listed for this step.
Step 6: Mugineic acid <=> 3-Epihydroxymugineic acid. Reaction R07186. No gene is listed for this step.
Step 7: From the product of step 4: 2'-Deoxymugineic acid <=> 3-Epihydroxy-2'-deoxymugineic acid. Reaction R07187. No gene is listed for this step.
Step 8: 3-Epihydroxy-2'-deoxymugineic acid <=> 3-Epihydroxymugineic acid. Reaction R12826. No gene is listed for this step.

Reaction sequence 108 (genes listed for only part of it)
Step 1: 3-Methyl-2-oxobutanoic acid <=> 2-Dehydropantoate. Reaction R01226 (KPHMT1, PANB2), as in step 2 of reaction sequence 105.
Step 2: 2-Dehydropantoate <=> (R)-Pantoate. Reaction R02472. No gene is listed for this step.
Step 3: New starting compound: Spermine <=> 3-Aminopropanal. Spermine + Oxygen + H2O <=> Spermidine + 3-Aminopropanal + Hydrogen peroxide (R09076, EC 1.5.3.16, 1.5.3.17). Catalysed by spermine oxidase: PAO5 (AT4G29720); polyamine oxidase: PAO1 (AT5G13700); polyamine oxidase: PAO4 (AT1G65840), PAO2 (AT2G43020), PAO3 (AT3G59050).
Step 4: 3-Aminopropanal <=> beta-Alanine. 3-Aminopropanal + NAD+ + H2O <=> beta-Alanine + NADH + H+ (R00904, EC 1.2.1.3). Catalysed by aldehyde dehydrogenase (NAD+): ALDH2B7 (AT1G23800), ALDH3H1 (AT1G44170), ALDH2B4 (AT3G48000), ALDH22A1 (AT3G66658), ALDH3I1 (AT4G34240), ALDH3F1 (AT4G36250); aldehyde dehydrogenase family 7 member A1: ALDH7B4.
Step 5: (R)-Pantoate + beta-Alanine <=> Pantothenate. Reaction R02473 (PANC), as in step 5 of reaction sequence 105.

Reaction sequence 109
Step 1: Chorismate <=> Prephenate. Reaction R01715 (CM3, CM1, CM2), as in step 1 of reaction sequence 60.
Step 2: Prephenate <=> Phenylpyruvate. Prephenate <=> Phenylpyruvate + H2O + CO2 (R01373, EC 4.2.1.51, 4.2.1.91). Catalysed by arogenate/prephenate dehydratase: ADT6, ADT1, PD1, ADT2, ADT4, ADT5.
Step 3: Phenylpyruvate <=> L-Phenylalanine. L-Phenylalanine + 2-Oxoglutarate <=> Phenylpyruvate + L-Glutamate (R00694, EC 2.6.1.1, 2.6.1.5, 2.6.1.9). Catalysed by aspartate aminotransferase, chloroplastic: ASP5; tyrosine aminotransferase: TAT3, AT4G23590, AT4G28410, AT4G28420, AT5G36160, TAT7; histidinol-phosphate aminotransferase: HISN6B, HPA1; aspartate aminotransferase, cytoplasmic: ASP4, ASP3, ASP2; aspartate aminotransferase, mitochondrial: ASP1; bifunctional aspartate aminotransferase and glutamate/aspartate-prephenate aminotransferase: AAT.

Reaction sequence 110 (genes listed for only part of it)
Step 1: L-Methionine <=> S-Adenosyl-L-methionine. Reaction R00177 (SAM1, MAT3, MTO3, SAM-2), as in step 1 of reaction sequence 18.
Step 2: S-Adenosyl-L-methionine <=> S-Adenosyl-L-homocysteine. S-Adenosyl-L-methionine + DNA cytosine <=> S-Adenosyl-L-homocysteine + 5-Methylcytosine in DNA (R04858, EC 2.1.1.37). Catalysed by DNA (cytosine-5)-methyltransferase 1: CMT3 (AT1G69770), CMT1 (AT1G80740), AT4G08990, MEE57 (AT4G13610), DMT2 (AT4G14140), CMT2 (AT4G19020), MET1 (AT5G49160); DNA (cytosine-5)-methyltransferase 3: DRM2 (AT5G14620), DRM1 (AT5G15380).
Step 3: S-Adenosyl-L-homocysteine <=> L-Homocysteine. S-Adenosyl-L-homocysteine + H2O <=> Adenosine + L-Homocysteine (R00192, EC 3.13.2.1). Catalysed by adenosylhomocysteinase: SAHH2 (AT3G23810), HOG1 (AT4G13940).
Step 4: L-Serine + L-Homocysteine <=> L-Cystathionine. Reaction R01290. No gene is listed for this step.

Reaction sequence 111 (genes listed for only part of it)
Step 1: 1-Phosphatidyl-D-myo-inositol <=> 1-Phosphatidyl-1D-myo-inositol 4-phosphate. ATP + 1-Phosphatidyl-D-myo-inositol <=> ADP + 1-Phosphatidyl-1D-myo-inositol 4-phosphate (R03361, EC 2.7.1.67). Catalysed by phosphatidylinositol 4-kinase A: ATPI4K_ALPHA (AT1G49340), AT1G51040; phosphatidylinositol 4-kinase B: PI-4KBETA2 (AT5G09350), PI-4KBETA1 (AT5G64070).
Step 2: 1-Phosphatidyl-1D-myo-inositol 4-phosphate <=> 1-Phosphatidyl-D-myo-inositol 4,5-bisphosphate. ATP + 1-Phosphatidyl-1D-myo-inositol 4-phosphate <=> ADP + 1-Phosphatidyl-D-myo-inositol 4,5-bisphosphate (R03469, EC 2.7.1.68). Catalysed by 1-phosphatidylinositol-4-phosphate 5-kinase: PIPK11 (AT1G01460), AT1G10900, PIP5K1 (AT1G21980), AT1G60890, PIP5K2 (AT1G77740), PIP5K3 (AT2G26420), PIP5K5 (AT2G41210), PIP5K6 (AT3G07960), PIP5K9 (AT3G09920), PIP5K4 (AT3G56960), PIPK10 (AT4G01190).
Step 3: 1-Phosphatidyl-D-myo-inositol 4,5-bisphosphate <=> D-myo-Inositol 1,4,5-trisphosphate. 1-Phosphatidyl-D-myo-inositol 4,5-bisphosphate + H2O <=> D-myo-Inositol 1,4,5-trisphosphate + 1,2-Diacyl-sn-glycerol (R03435, EC 3.1.4.11). Catalysed by phosphatidylinositol phospholipase C, delta: AT2G40116, PLC2 (AT3G08510), PLC9 (AT3G47220), PLC8 (AT3G47290), AT3G55940, PLC1 (AT4G38530), PLC1 (AT5G58670), PLC5 (AT5G58690), PLC4 (AT5G58700).
Step 4: D-myo-Inositol 1,4,5-trisphosphate <=> 1D-myo-Inositol 1,3,4,5-tetrakisphosphate. Reaction R03433. No gene is listed for this step.

Reaction sequence 112 (genes listed for only part of it)
Step 1: D-Ribulose 5-phosphate <=> D-Arabinose 5-phosphate. D-Arabinose 5-phosphate <=> D-Ribulose 5-phosphate (R01530, EC 5.3.1.13). Catalysed by arabinose-5-phosphate isomerase: SETH3 (AT3G54690).
Step 2: D-Arabinose 5-phosphate <=> 3-Deoxy-D-manno-octulosonate 8-phosphate. 3-Deoxy-D-manno-octulosonate 8-phosphate + Orthophosphate <=> Phosphoenolpyruvate + D-Arabinose 5-phosphate + H2O (R03254, EC 2.5.1.55). Catalysed by 2-dehydro-3-deoxyphosphooctonate aldolase (KDO 8-P synthase): ATKDSA2 (AT1G16340), AtkdsA1 (AT1G79500).
Step 3: 3-Deoxy-D-manno-octulosonate 8-phosphate <=> 3-Deoxy-D-manno-octulosonate. Reaction R03350. No gene is listed for this step.
Step 4: 3-Deoxy-D-manno-octulosonate <=> CMP-3-deoxy-D-manno-octulosonate. CTP + 3-Deoxy-D-manno-octulosonate <=> Diphosphate + CMP-3-deoxy-D-manno-octulosonate (R03351, EC 2.7.7.38). Catalysed by 3-deoxy-manno-octulosonate cytidylyltransferase (CMP-KDO synthetase): CKS (AT1G53000).

Reaction sequence 113 (genes listed for only part of it)
Step 1: Pyruvate <=> (R)-2-Methylmalate. Reaction R07399. No gene is listed for this step.
Step 2: (R)-2-Methylmalate <=> 2-Methylmaleate. (R)-2-Methylmalate <=> 2-Methylmaleate + H2O (R03896, EC 4.2.1.35). Catalysed by 3-isopropylmalate/(R)-2-methylmalate dehydratase large subunit: IIL1; 3-isopropylmalate/(R)-2-methylmalate dehydratase small subunit: AT2G43090.
Step 3: 2-Methylmaleate <=> D-erythro-3-Methylmalate. 2-Methylmaleate + H2O <=> D-erythro-3-Methylmalate (R03898, EC 4.2.1.35). Catalysed by 3-isopropylmalate/(R)-2-methylmalate dehydratase large subunit: IIL1; 3-isopropylmalate/(R)-2-methylmalate dehydratase small subunit: AT2G43090.
Step 4: D-erythro-3-Methylmalate <=> 2-Oxobutanoate. 2-Oxobutanoate + CO2 + NADH + H+ <=> D-erythro-3-Methylmalate + NAD+ (R00994, EC 1.1.1.85). Catalysed by 3-isopropylmalate dehydrogenase: IMD3, IMD2.

Reaction sequence 114 (genes listed for only part of it)
Step 1: D-Galactose <=> alpha-D-Galactose (R10619, EC 5.1.3.3). Catalysed by aldose 1-epimerase: AT3G01260, AT3G17940, AT3G47800, AT5G15140.
Step 2: alpha-D-Galactose <=> alpha-D-Galactose 1-phosphate. Reaction R01092. No gene is listed for this step.
Step 3: alpha-D-Galactose 1-phosphate + UDP-glucose <=> UDP-alpha-D-galactose + D-Glucose 1-phosphate. UDP-glucose + alpha-D-Galactose 1-phosphate <=> D-Glucose 1-phosphate + UDP-alpha-D-galactose (R00955, EC 2.7.7.12). Catalysed by UDPglucose--hexose-1-phosphate uridylyltransferase: AT5G18200.
Step 4: UDP-alpha-D-galactose <=> UDP-glucose. UDP-glucose <=> UDP-alpha-D-galactose (R00291, EC 5.1.3.2). Catalysed by UDP-glucose 4-epimerase: UGE1 (AT1G12780), UGE3 (AT1G63180), RHD1 (AT1G64440), UGE5 (AT4G10960), UGE2 (AT4G23920).

Reaction sequence 115 (genes listed for only part of it)
Step 1: Keratan sulfate <=> (Gal)2 (GlcNAc)2 (S)3. Reaction R07805. No gene is listed for this step.
Step 2: (Gal)2 (GlcNAc)2 (S)3 <=> (Gal)2 (GlcNAc)2 (S)2. Reaction R07806. No gene is listed for this step.
Step 3: (Gal)2 (GlcNAc)2 (S)2 <=> (Gal)1 (GlcNAc)2 (S)2. G01977 + H2O <=> G13073 + D-Galactose (R07807, EC 3.2.1.23). Catalysed by beta-galactosidase: BGAL17 (AT1G72990).
Step 4: (Gal)1 (GlcNAc)2 (S)2 <=> (Gal)1 (GlcNAc)2 (S)1. Reaction R07808. No gene is listed for this step.
Step 5: (Gal)1 (GlcNAc)2 (S)1 <=> (Gal)1 (GlcNAc)1 (S)1. G13074 + H2O <=> G01391 + N-Acetyl-D-glucosamine (R07809, EC 3.2.1.52). Catalysed by hexosaminidase: HEXO2 (AT1G05590), HEXO3 (AT1G65590), HEXO1 (AT3G55260).
- Alternative to steps 4-5: (Gal)1 (GlcNAc)2 (S)2 <=> (Gal)1 (GlcNAc)1 (S)1. G13073 + H2O <=> G01391 + N-Acetyl-D-glucosamine 6-sulfate (R07810, EC 3.2.1.52). Catalysed by hexosaminidase: HEXO2, HEXO3, HEXO1.

Reaction sequence 116 (genes listed for only part of it)
Step 1: Betaine <=> N,N-Dimethylglycine. Reaction R13016. No gene is listed for this step.
Step 2: N,N-Dimethylglycine <=> Sarcosine. Reaction R01564 or R01565 or R13028. No gene is listed for this step.
Step 3: Sarcosine <=> Glycine. Sarcosine + H2O + Oxygen <=> Glycine + Formaldehyde + Hydrogen peroxide (R00610, EC 1.5.3.1). Catalysed by sarcosine oxidase / L-pipecolate oxidase: AT2G24580.
Step 4: Glycine <=> L-Serine. Reaction R00945 (SHM6, SHM7, EDA36, SHM4, SHM3, SHM1, SHM2), as in step 6 of reaction sequence 15.
Step 5: L-Serine <=> Pyruvate. L-Serine <=> Pyruvate + Ammonia (R00220, EC 4.3.1.19). Catalysed by threonine dehydratase: OMR1 (AT3G10050).

Reaction sequence 117 (genes listed for only part of it)
Step 1: L-Tryptophan <=> Tryptamine. L-Tryptophan <=> Tryptamine + CO2 (R00685, EC 4.1.1.105, 4.1.1.28). Catalysed by aromatic-L-amino-acid/L-tryptophan decarboxylase: AAS (AT2G20340).
Step 2: Tryptamine <=> Serotonin. Reaction R12659. No gene is listed for this step.
Step 3: Serotonin <=> N-Acetylserotonin. Acetyl-CoA + Serotonin <=> CoA + N-Acetylserotonin (R02911, EC 2.3.1.87). Catalysed by aralkylamine N-acetyltransferase: AT1G26220, NSI (AT1G32070).
Step 4: N-Acetylserotonin <=> Melatonin. S-Adenosyl-L-methionine + N-Acetylserotonin <=> S-Adenosyl-L-homocysteine + Melatonin (R03130, EC 2.1.1.4). Catalysed by caffeic acid 3-O-methyltransferase / acetylserotonin O-methyltransferase / flavone 3'-O-methyltransferase: OMT1; acetylserotonin O-methyltransferase, plant: AT4G35150, AT4G35160.

Reaction sequence 118 (genes listed for only part of it)
Step 1: C22970 <=> C22971. C22970 + H2O <=> C22971 + Hexadecanoic acid (R13398, EC 3.-.-.-). Catalysed by GPI inositol-deacylase: AT3G27325.
Step 2: C22971 <=> C22963. C22971 + H2O <=> C22963 + Ethanolamine phosphate (R13399, EC 3.1.-.-). Catalysed by ethanolamine phosphate phosphodiesterase: AT1G53710.
Step 3: C22963 <=> C22964. C22963 + H2O <=> C22964 + Unsaturated fatty acid (R13394, EC 3.1.1.-). Catalysed by post-GPI attachment to proteins factor 3: AT1G16560, AT5G62130.
Step 4: C22964 <=> C22965. Reaction R13396. No gene is listed for this step.

Reaction sequence 119 (genes listed for only part of it)
Step 1: Choline <=> Choline phosphate. ATP + Choline <=> ADP + Choline phosphate (R01021, EC 2.7.1.32). Catalysed by choline/ethanolamine kinase: CK1, AT1G74320, AT4G09760.
Step 2: Choline phosphate <=> CDP-choline. CTP + Choline phosphate <=> Diphosphate + CDP-choline (R01890, EC 2.7.7.15). Catalysed by choline-phosphate cytidylyltransferase: CCT1 (AT2G32260), CCT2 (AT4G15130).
Step 3: CDP-choline <=> Phosphatidylcholine. Reaction R01321. No gene is listed for this step.

Reaction sequence 120 (genes listed for only part of it)
Step 1: Phosphatidate <=> CDP-diacylglycerol. CTP + Phosphatidate <=> Diphosphate + CDP-diacylglycerol (R01799, EC 2.7.7.41). Catalysed by phosphatidate cytidylyltransferase: CDS1 (AT1G62430), CDS4 (AT2G45150), CDS5 (AT3G60620), CDS2 (AT4G22340), AT4G26770.
Step 2: CDP-diacylglycerol <=> Phosphatidylserine. Reaction R01800. No gene is listed for this step.
Step 3: Phosphatidylserine <=> Phosphatidylethanolamine. Phosphatidylserine <=> Phosphatidylethanolamine + CO2 (R02055, EC 4.1.1.65). Catalysed by phosphatidylserine decarboxylase: PSD1 (AT4G16700), PSD3 (AT4G25970), PSD2 (AT5G57190).

Reaction sequence 121
Step 1: Starch <=> D-Glucose 1-phosphate. Starch + Orthophosphate <=> Amylose + D-Glucose 1-phosphate (R02111, EC 2.4.1.1). Catalysed by glycogen phosphorylase: PHS1 (AT3G29320), PHS2 (AT3G46970); 4-alpha-glucanotransferase: DPE2 (AT2G40840), DPE1 (AT5G64860).
Step 2: D-Glucose 1-phosphate <=> D-Glucose 6-phosphate (R08639, EC 5.4.2.2). Catalysed by phosphoglucomutase: PGM3 (AT1G23190), PGM2 (AT1G70730), PGM (AT5G51820).

Reaction sequence 122
Step 1: p-Coumaroyl-CoA <=> Isoliquiritigenin. p-Coumaroyl-CoA + 3 Malonyl-CoA + NADPH + H+ <=> Isoliquiritigenin + 4 CoA + 3 CO2 + NADP+ + H2O (R06568, EC 2.3.1.170). Catalysed by chalcone synthase: TT4.
Step 2: Isoliquiritigenin <=> Liquiritigenin (R06556, EC 5.5.1.6). Catalysed by chalcone isomerase: TT5, CHIL, AT5G66220.

Further reactions
- trans-Hex-2-enoyl-CoA <=> Hexanoyl-CoA. trans-Hex-2-enoyl-CoA + NADPH + H+ <=> Hexanoyl-CoA + NADP+ (R06985, EC 1.3.1.38). Catalysed by mitochondrial enoyl-[acyl-carrier protein] reductase / trans-2-enoyl-CoA reductase: AT3G45770.
- trans-Oct-2-enoyl-CoA <=> Octanoyl-CoA. Octanoyl-CoA + NADP+ <=> trans-Oct-2-enoyl-CoA + NADPH + H+ (R03776, EC 1.3.1.38). Catalysed by mitochondrial enoyl-[acyl-carrier protein] reductase / trans-2-enoyl-CoA reductase: AT3G45770.
- trans-Dec-2-enoyl-CoA <=> Decanoyl-CoA. Decanoyl-CoA + NADP+ <=> trans-Dec-2-enoyl-CoA + NADPH + H+ (R04753, EC 1.3.1.38). Catalysed by mitochondrial enoyl-[acyl-carrier protein] reductase / trans-2-enoyl-CoA reductase: AT3G45770.
- 2-trans-Dodecenoyl-CoA <=> Lauroyl-CoA. Lauroyl-CoA + NADP+ <=> 2-trans-Dodecenoyl-CoA + NADPH + H+ (R03856, EC 1.3.1.38). Catalysed by mitochondrial enoyl-[acyl-carrier protein] reductase / trans-2-enoyl-CoA reductase: AT3G45770.
- trans-Tetradec-2-enoyl-CoA <=> Tetradecanoyl-CoA. Tetradecanoyl-CoA + NADP+ <=> trans-Tetradec-2-enoyl-CoA + NADPH + H+ (R03989, EC 1.3.1.38). Catalysed by mitochondrial enoyl-[acyl-carrier protein] reductase / trans-2-enoyl-CoA reductase: AT3G45770.
- trans-Hexadec-2-enoyl-CoA <=> Palmitoyl-CoA. Palmitoyl-CoA + NADP+ <=> trans-Hexadec-2-enoyl-CoA + NADPH + H+ (R01278, EC 1.3.1.38). Catalysed by mitochondrial enoyl-[acyl-carrier protein] reductase / trans-2-enoyl-CoA reductase: AT3G45770.
- Zymosterol <=> Fecosterol. S-Adenosyl-L-methionine + Zymosterol <=> S-Adenosyl-L-homocysteine + Fecosterol (R04427, EC 2.1.1.41). Catalysed by sterol 24-C-methyltransferase: SMT1.
- Succinate semialdehyde <=> 4-Hydroxybutanoic acid. 4-Hydroxybutanoic acid + NADP+ <=> Succinate semialdehyde + H+ + NADPH (R09281, EC 1.1.1.-). Catalysed by glyoxylate/succinic semialdehyde reductase: GLYR2, GLYR1.
- Vindoline + Catharanthine <=> 3',4'-Anhydrovinblastine (R05858). Catalysed by peroxidase PRX1: AT1G71695.
- Citrate <=> Acetyl-CoA. ATP + Citrate + CoA <=> ADP + Orthophosphate + Acetyl-CoA + Oxaloacetate (R00352, EC 2.3.3.8). Catalysed by ATP citrate (pro-S)-lyase: ACLA-3 (AT1G09430), ACLA-1 (AT1G10670), ACLA-2 (AT1G60810), ACLB-1 (AT3G06650), ACLB-2 (AT5G49460).
- 2-Oxoglutarate <=> L-Glutamate. L-Glutamate + NADP+ + H2O <=> 2-Oxoglutarate + Ammonia + NADPH + H+ (R00248, EC 1.4.1.3, 1.4.1.4). Catalysed by glutamate dehydrogenase (NAD(P)+): GDH3 (AT3G03910), GDH2 (AT5G07440), GDH1 (AT5G18170); glutamate dehydrogenase (NADP+): AT1G51720.
- Isopentenyl phosphate <=> Isopentenyl diphosphate. ATP + Isopentenyl phosphate <=> ADP + Isopentenyl diphosphate (R10093, EC 2.7.4.26). Catalysed by isopentenyl phosphate kinase: AT1G26640.
- (S)-2,3-Epoxysqualene <=> beta-Amyrin (R06469, EC 5.4.99.39). Catalysed by beta-amyrin synthase: BAS (AT1G78950).
- beta-Amyrin <=> Oleanolic acid. beta-Amyrin + 3 Oxygen + 3 [Reduced NADPH---hemoprotein reductase] <=> Oleanolic acid + 3 [Oxidized NADPH---hemoprotein reductase] + 4 H2O (R10924, EC 1.14.14.126). Catalysed by beta-amyrin 28-monooxygenase: CYP716A1 (AT5G36110), AT5G36130, CYP716A2 (AT5G36140).
- Delta1-Piperideine-2-carboxylate <=> L-Pipecolate. L-Pipecolate + NADP+ <=> Delta1-Piperideine-2-carboxylate + NADPH + H+ (R02203, EC 1.5.1.1). Catalysed by 1-piperideine-2-carboxylate/1-pyrroline-2-carboxylate reductase [NAD(P)H]: AT5G52810.
- 2-Oxoadipate <=> (R)-2-Hydroxyglutarate. 2-Oxoadipate + Oxygen <=> (R)-2-Hydroxyglutarate + CO2 (R13011, EC 1.13.11.93). Catalysed by 2-oxoadipate dioxygenase/decarboxylase: AT1G07040.
- Dodecanoyl-[acyl-carrier protein] <=> Dodecanoic acid. Dodecanoyl-[acyl-carrier protein] + H2O <=> Acyl-carrier protein + Dodecanoic acid (R04014, EC 3.1.2.14, 3.1.2.21). Catalysed by fatty acyl-ACP thioesterase B: FATB (AT1G08510).
- (+)-Pinoresinol <=> Lariciresinol. Lariciresinol + NADP+ <=> (+)-Pinoresinol + NADPH + H+ (R10225, EC 1.23.1.1). Catalysed by pinoresinol/lariciresinol reductase: PRR1 (AT1G32100), PRR2 (AT4G13660).
- Lariciresinol <=> Secoisolariciresinol. Secoisolariciresinol + NADP+ <=> Lariciresinol + NADPH + H+ (R10226, EC 1.23.1.2). Catalysed by pinoresinol/lariciresinol reductase: PRR1, PRR2.
- Xylitol <=> D-Xylulose. Xylitol + NAD+ <=> D-Xylulose + NADH + H+ (R01896, EC 1.1.1.14). Catalysed by L-iditol 2-dehydrogenase: AT5G51970.
- D-Xylulose <=> D-Xylulose 5-phosphate. ATP + D-Xylulose <=> ADP + D-Xylulose 5-phosphate (R01639, EC 2.7.1.17). Catalysed by xylulokinase: XK-2 (AT5G49650).
- (GlcNAc)3 (Man)5 (Asn)1 <=> (GlcNAc)3 (Man)3 (Asn)1. G00013 + 2 H2O <=> G00014 + 2 alpha-D-Mannose (R05984, EC 3.2.1.114). Catalysed by alpha-mannosidase II: GMII (AT5G14950).
- (GlcNAc)3 (Man)3 (Asn)1 <=> (GlcNAc)4 (Man)3 (Asn)1. UDP-N-acetyl-D-glucosamine + G00014 <=> UDP + G00015 (R05985, EC 2.4.1.143). Catalysed by alpha-1,6-mannosyl-glycoprotein beta-1,2-N-acetylglucosaminyltransferase: AT2G05320.
- (GlcNAc)4 (Man)3 (Asn)1 <=> (GlcNAc)5 (Man)3 (Asn)1. UDP-N-acetyl-D-glucosamine + G00015 <=> UDP + G00019 (R05986, EC 2.4.1.144). Catalysed by beta-1,4-mannosyl-glycoprotein beta-1,4-N-acetylglucosaminyltransferase: AT1G12990, AT1G67880, AT2G13290, AT3G01620, AT3G27540, AT5G14480.
- Heparan sulfate <=> (GlcA)2 (GlcN)1 (GlcNAc)1 (LIdoA)1 (S)4. Heparan sulfate + H2O <=> Heparan sulfate + G13034 (R07811, EC 3.2.1.166). Catalysed by heparanase: GUS2 (AT5G07830), GUS3 (AT5G34940), GUS1 (AT5G61250).
- (GlcA)2 (GlcNAc)2 (S)2 <=> (GlcA)2 (GlcNAc)1 (S)2. G13038 + H2O <=> G13039 + N-Acetyl-D-glucosamine (R07816, EC 3.2.1.50). Catalysed by alpha-N-acetylglucosaminidase: CYL1 (AT5G13690).
- 5-Carboxy-2-pentenoyl-CoA <=> (3S)-3-Hydroxyadipyl-CoA. 5-Carboxy-2-pentenoyl-CoA + H2O <=> (3S)-3-Hydroxyadipyl-CoA (R06942, EC 4.2.1.17). Catalysed by enoyl-CoA hydratase: ECHIA.
- (3S)-3-Hydroxyadipyl-CoA <=> 3-Oxoadipyl-CoA. (3S)-3-Hydroxyadipyl-CoA + NAD+ <=> 3-Oxoadipyl-CoA + NADH + H+ (R06941, EC 1.1.1.157). Catalysed by 3-hydroxybutyryl-CoA dehydrogenase: AT3G15290.
- 3,4-Dihydroxy-L-phenylalanine <=> 4,5-seco-Dopa. 3,4-Dihydroxy-L-phenylalanine + Oxygen <=> 4,5-seco-Dopa (R08836, EC 1.13.11.-). Catalysed by 4,5-DOPA dioxygenase extradiol: LigB (AT4G15093).
- (2S,3R)-3-Hydroxybutane-1,2,3-tricarboxylate <=> Succinate. (2S,3R)-3-Hydroxybutane-1,2,3-tricarboxylate <=> Pyruvate + Succinate (R00409, EC 4.1.3.30). Catalysed by isocitrate/methylisocitrate lyase: ICL.
- Oxaloacetate <=> Phosphoenolpyruvate. ATP + Oxaloacetate <=> ADP + Phosphoenolpyruvate + CO2 (R00341, EC 4.1.1.49). Catalysed by phosphoenolpyruvate carboxykinase (ATP): PCK1 (AT4G37870), PCK2 (AT5G65690).
- N-Acetyl-L-citrulline <=> L-Citrulline. N-Acetyl-L-citrulline + H2O <=> Acetate + L-Citrulline (R09107, EC 3.5.1.16). Catalysed by acetylornithine deacetylase: AT4G17830.
- Indoleglycerol phosphate <=> Indole. Indoleglycerol phosphate <=> Indole + D-Glyceraldehyde 3-phosphate (R02340, EC 4.2.1.20). Catalysed by tryptophan synthase alpha chain: TSA1, AT4G02610; tryptophan synthase beta chain: TSB2, AT5G28237, TSB1; tryptophan synthase beta chain: TSBtype2.
- Acetate <=> Acetyl-CoA. ATP + Acetate + CoA <=> AMP + Diphosphate + Acetyl-CoA (R00235, EC 6.2.1.1). Catalysed by acetyl-CoA synthetase: ACS (AT5G36880); acetate/butyrate---CoA ligase: AAE7 (AT3G16910).
- 5,10-Methylenetetrahydrofolate <=> 5-Methyltetrahydrofolate. 5-Methyltetrahydrofolate + NAD+ <=> 5,10-Methylenetetrahydrofolate + NADH + H+ (R07168, EC 1.5.1.54). Catalysed by methylenetetrahydrofolate reductase (NADH): MTHFR2 (AT2G44160), MTHFR1 (AT3G59970).
- 2-Oxo-3-hydroxy-4-phosphobutanoate <=> O-Phospho-4-hydroxy-L-threonine. O-Phospho-4-hydroxy-L-threonine + 2-Oxoglutarate <=> 2-Oxo-3-hydroxy-4-phosphobutanoate + L-Glutamate (R05085, EC 2.6.1.52). Catalysed by phosphoserine aminotransferase: AT2G17630, PSAT.
- Pyridoxine phosphate <=> Pyridoxal phosphate. Pyridoxine phosphate + Oxygen <=> Hydrogen peroxide + Pyridoxal phosphate (R00278, EC 1.4.3.5). Catalysed by pyridoxamine 5'-phosphate oxidase: AT2G46580.
- D-Glyceraldehyde 3-phosphate <=> 3-Phospho-D-glycerate. D-Glyceraldehyde 3-phosphate + NADP+ + H2O <=> 3-Phospho-D-glycerate + NADPH + H+ (R01058, EC 1.2.1.9). Catalysed by glyceraldehyde-3-phosphate dehydrogenase (NADP+): ALDH11A3 (AT2G24270).
- Tryptamine + Secologanin <=> 3-alpha(S)-Strictosidine. 3-alpha(S)-Strictosidine + H2O <=> Tryptamine + Secologanin (R03738, EC 3.5.99.13). Catalysed by strictosidine synthase: SS3 (AT1G74000), AT1G74010, SS2 (AT1G74020).
- 2-trans,6-trans-Farnesal <=> Farnesoic acid. 2-trans,6-trans-Farnesal + NAD+ + H2O <=> Farnesoic acid + NADH + H+ (R08146, EC 1.2.1.3). Catalysed by aldehyde dehydrogenase (NAD+): ALDH2B7, ALDH3H1, ALDH2B4, ALDH22A1, ALDH3I1, ALDH3F1.
- Carbamoyl phosphate <=> N-Carbamoyl-L-aspartate. Carbamoyl phosphate + L-Aspartate <=> Orthophosphate + N-Carbamoyl-L-aspartate (R01397, EC 2.1.3.2). Catalysed by aspartate carbamoyltransferase catalytic subunit: PYRB (AT3G20330).
- N-Carbamoyl-L-aspartate <=> (S)-Dihydroorotate. (S)-Dihydroorotate + H2O <=> N-Carbamoyl-L-aspartate (R01993, EC 3.5.2.3). Catalysed by dihydroorotase: PYR4 (AT4G22930).
- (S)-Dihydroorotate <=> Orotate. (S)-Dihydroorotate + Quinone <=> Orotate + Hydroquinone (R01868, EC 1.3.5.2). Catalysed by dihydroorotate dehydrogenase: PYRD (AT5G23300).
- Orotate + 5-Phospho-alpha-D-ribose 1-diphosphate <=> Orotidine 5'-phosphate. Orotidine 5'-phosphate + Diphosphate <=> Orotate + 5-Phospho-alpha-D-ribose 1-diphosphate (R01870, EC 2.4.2.10). Catalysed by uridine monophosphate synthetase: AT3G54470.
- Orotidine 5'-phosphate <=> UMP. Orotidine 5'-phosphate <=> UMP + CO2 (R00965, EC 4.1.1.23). Catalysed by uridine monophosphate synthetase: AT3G54470.
- Starch <=> Maltodextrin. Starch + n H2O <=> (n+1) Maltodextrin (R11261, EC 3.2.1.68). Catalysed by isoamylase: DBE1 (AT1G03310), ISA1 (AT2G39930), ISA3 (AT4G09020).
- L-Threonine <=> 2-Oxobutanoate. L-Threonine <=> 2-Oxobutanoate + Ammonia (R00996, EC 4.3.1.19). Catalysed by threonine dehydratase: OMR1.

The pathway described above: Metabolic pathways - Arabidopsis thaliana (thale cress)
KEGG pathway ath01100
